Ascorbate and aldarate metabolism in Streptococcus parauberis (strain KCTC 11537)
Subsystem of Path2Models BMID000000141597, a genome-scale metabolic model of Streptococcus parauberis (strain KCTC 11537). It holds 8 reactions and 15 genes.
The model assigns no subsystems; reactions are grouped by the KEGG pathway of their KEGG reaction, so a group may be only a fragment of its pathway. Arrows are two-way because the pipeline did not curate directions.

reaction | equation | compartment | EC | gene rule | PMID
L-ribulose-5-phosphate 4-epimerase | D-xylulose 5-phosphate(2-) <=> L-ribulose 5-phosphate(2-) | intracellular | 5.1.3.4 | STP_1740 or MetaCyc_GHCN_1805_MONOMER | -
L-ribulose-5-phosphate 3-epimerase | L-xylulose 5-phosphate(2-) <=> L-ribulose 5-phosphate(2-) | intracellular | 5.-.-.-, 5.1.3.1, 5.1.3.22 | STP_1741 or MetaCyc_GHCN_1806_MONOMER | -
R07671 | ascorbate + Protein N(pi)-phospho-L-histidine <=> Protein histidine + L-ascorbate-6-phosphate | intracellular | 2.7.1.69 | STP_1743 or STP_1744 or STP_1774 | -
R07677 | H2O + L-ascorbate-6-phosphate <=> H(+) + 3-dehydro-L-gulonate 6-phosphate | intracellular | 3.1.1.- | STP_1738 | -
3-dehydro-L-gulonate-6-phosphate carboxy-lyase | H(+) + 3-dehydro-L-gulonate 6-phosphate <=> L-xylulose 5-phosphate(2-) + CO(2) | intracellular | 4.1.1.85 | STP_1742 or MetaCyc_GHCN_1807_MONOMER | -
ATP:3-dehydro-L-gulonate 6-phosphotransferase | H(+) + 3-dehydro-L-gulonate 6-phosphate + ADP <=> ATP + 3-dehydro-L-gulonate | intracellular | 2.7.1.53 | MetaCyc_GHCN_292_MONOMER | -
3-Dehydro-L-gulonate:NAD+ 2-oxidoreductase | H(+) + NADH(2-) + 2,3-diketogulonate <=> 3-dehydro-L-gulonate + NAD(+) | intracellular | 1.1.1.130 | - | -
UDP-glucose:NAD+ 6-oxidoreductase | H2O + UDP-D-glucose(2-) + 2 NAD(+) <=> 3 H(+) + 2 NADH(2-) + UDP-alpha-D-glucuronate(3-) | intracellular | 1.1.1.22 | STP_0893 or STP_1715 or MetaCyc_GHCN_931_MONOMER or MetaCyc_GHCN_1780_MONOMER | -

Genes: STP_1742, MetaCyc_GHCN_1807_MONOMER, STP_1740, MetaCyc_GHCN_1805_MONOMER, STP_1741, MetaCyc_GHCN_1806_MONOMER, STP_0893, STP_1715, MetaCyc_GHCN_931_MONOMER, MetaCyc_GHCN_1780_MONOMER, STP_1743, STP_1744, STP_1774, STP_1738, MetaCyc_GHCN_292_MONOMER